# Streptomycin biosynthesis - Streptomyces sp. Mg1
KEGG pathway strm00521
Organism: Streptomyces sp. Mg1 (Prokaryotes > Bacteria > Actinomycetota > Streptomyces)
Genes are placed on KEGG's reference pathway by orthology. The organism may not use every step.
Class: Metabolism > Biosynthesis of other secondary metabolites

Streptomycin is an aminocyclitol-aminoglycoside antibiotic produced by Streptomyces griseus. Streptomycin consists of aminocyclitol (streptidine), 6-deoxyhexose (streptose), and N-methyl-L-glucosamine moieties, which are formed by independent biosynthetic pathways. All of the moieties are derived from D-glucose. The streptidine moiety is synthesized via myo-inositol, which is then oxidized at C-1 and transaminated to give scyllo-inosamine. After phosphorylation, the compound is transamidinated by arginine. The same procedure is repeated at the C-3 position. The streptose moiety is made from D-glucose via a dTDP-glucose pathway. The exact biosynthetic route for the N-methyl-L-glucosamine moiety is unknown, though the biosynthetic gene cluster have been proposed.

## dTDP-L-Rha biosynthesis, Glc-1P => dTDP-L-Rha (module M00793, partly present)
1) D-Glucose 1-phosphate => dTDP-glucose. dTTP + D-Glucose 1-phosphate <=> Diphosphate + dTDP-glucose (R02328, EC 2.7.7.24). Catalysed by glucose-1-phosphate thymidylyltransferase: M444_29895.
2) dTDP-glucose => dTDP-4-oxo-6-deoxy-D-glucose. dTDP-glucose <=> dTDP-4-oxo-6-deoxy-D-glucose + H2O (R06513, EC 4.2.1.46). Catalysed by dTDP-glucose 4,6-dehydratase: M444_29890, M444_37765.
3) dTDP-4-oxo-6-deoxy-D-glucose => dTDP-4-dehydro-beta-L-rhamnose. Reaction R06514. No gene is listed for this step.
4) dTDP-4-dehydro-beta-L-rhamnose => dTDP-L-rhamnose. dTDP-L-rhamnose + NADP+ <=> dTDP-4-dehydro-beta-L-rhamnose + NADPH + H+ (R02777, EC 1.1.1.133). Catalysed by dTDP-4-dehydrorhamnose reductase: M444_00775.

## Further reactions
  D-Glucose 6-phosphate <=> 1D-myo-Inositol 3-phosphate (R07324, EC 5.5.1.4). Catalysed by myo-inositol-1-phosphate synthase: M444_17710.
  1D-myo-Inositol 3-phosphate => myo-Inositol. 1D-myo-Inositol 3-phosphate + H2O <=> myo-Inositol + Orthophosphate (R01187, EC 3.1.3.25). Catalysed by myo-inositol-1(or 4)-monophosphatase: M444_25875, M444_33325, M444_28935.
  myo-Inositol => 2,4,6/3,5-Pentahydroxycyclohexanone. myo-Inositol + NAD+ <=> 2,4,6/3,5-Pentahydroxycyclohexanone + NADH + H+ (R01183, EC 1.1.1.18). Catalysed by myo-inositol 2-dehydrogenase / D-chiro-inositol 1-dehydrogenase: M444_13185, M444_27295.
  D-Glucose => D-Glucose 6-phosphate. ATP + D-Glucose <=> ADP + D-Glucose 6-phosphate (R00299, EC 2.7.1.2). Catalysed by glucokinase: M444_25525, M444_10890, M444_16240.

## Compounds on the reference map, across all species
D-Glucose; D-Glucose 6-phosphate; D-Glucose 1-phosphate; myo-Inositol; Streptomycin; dTDP-4-dehydro-beta-L-rhamnose; 2,4,6/3,5-Pentahydroxycyclohexanone; dTDP-glucose; Streptidine 6-phosphate; Streptomycin 6-phosphate; 1-Amino-1-deoxy-scyllo-inositol; Dihydrostreptomycin 6-phosphate; 1-Amino-1-deoxy-scyllo-inositol 4-phosphate; 1-Guanidino-1-deoxy-scyllo-inositol 4-phosphate; 1D-1-Guanidino-3-amino-1,3-dideoxy-scyllo-inositol; dTDP-L-rhamnose; dTDP-L-dihydrostreptose; 1D-myo-Inositol 3-phosphate; 1-Guanidino-1-deoxy-scyllo-inositol; 1D-1-Guanidino-1-deoxy-3-dehydro-scyllo-inositol; O-(1->4)-alpha-L-Dihydrostreptosyl-streptidine 6-phosphate; NDP-N-methyl-L-glucosamine; N1-Amidinostreptamine 6-phosphate; dTDP-4-oxo-6-deoxy-D-glucose

## Related pathways
  Polyketide sugar unit biosynthesis
